One subsystem of Model Exported from COBRA Toolbox (hongzhonglu/yeast_GEM_multi_omics_analysis), a genome-scale metabolic model of Saccharomyces cerevisiae S288C: 8 reactions.

1. 1-phosphatidyl-1D-myo-inositol (1-16:0, 2-16:1) transport, ER membrane-nucleus
   1-phosphatidyl-1D-myo-inositol (1-16:0, 2-16:1) (s_3118) <=> 1-phosphatidyl-1D-myo-inositol (1-16:0, 2-16:1) (s_3376)  (cytoplasm)

2. 1-phosphatidyl-1D-myo-inositol (1-16:1, 2-16:1) transport, ER membrane-nucleus
   1-phosphatidyl-1D-myo-inositol (1-16:1, 2-16:1) (s_3119) <=> 1-phosphatidyl-1D-myo-inositol (1-16:1, 2-16:1) (s_3378)  (cytoplasm)

3. 1-phosphatidyl-1D-myo-inositol (1-18:0, 2-16:1) transport, ER membrane-nucleus
   1-phosphatidyl-1D-myo-inositol (1-18:0, 2-16:1) (s_3120) <=> 1-phosphatidyl-1D-myo-inositol (1-18:0, 2-16:1) (s_3380)  (cytoplasm)

4. 1-phosphatidyl-1D-myo-inositol (1-18:1, 2-16:1) transport, ER membrane-nucleus
   1-phosphatidyl-1D-myo-inositol (1-18:1, 2-16:1) (s_3121) <=> 1-phosphatidyl-1D-myo-inositol (1-18:1, 2-16:1) (s_3382)  (cytoplasm)

5. 1-phosphatidyl-1D-myo-inositol (1-16:0, 2-18:1) transport, ER membrane-nucleus
   1-phosphatidyl-1D-myo-inositol (1-16:0, 2-18:1) (s_3122) <=> 1-phosphatidyl-1D-myo-inositol (1-16:0, 2-18:1) (s_3384)  (cytoplasm)

6. 1-phosphatidyl-1D-myo-inositol (1-16:1, 2-18:1) transport, ER membrane-nucleus
   1-phosphatidyl-1D-myo-inositol (1-16:1, 2-18:1) (s_3123) <=> 1-phosphatidyl-1D-myo-inositol (1-16:1, 2-18:1) (s_3386)  (cytoplasm)

7. 1-phosphatidyl-1D-myo-inositol (1-18:0, 2-18:1) transport, ER membrane-nucleus
   1-phosphatidyl-1D-myo-inositol (1-18:0, 2-18:1) (s_3124) <=> 1-phosphatidyl-1D-myo-inositol (1-18:0, 2-18:1) (s_3388)  (cytoplasm)

8. 1-phosphatidyl-1D-myo-inositol (1-18:1, 2-18:1) transport, ER membrane-nucleus
   1-phosphatidyl-1D-myo-inositol (1-18:1, 2-18:1) (s_3125) <=> 1-phosphatidyl-1D-myo-inositol (1-18:1, 2-18:1) (s_3390)  (cytoplasm)

Subsystem: Transport [erm, n]